One subsystem of SRR9222073.asm1 (Gibbons-Lab/2021_microbiome_course_data), a genome-scale metabolic model of an organism or community that the file does not name: 182 reactions and 162 genes (part 1 of 2).
The model file names no subsystems; reactions are grouped by the subsystem or pathway that their identifiers have in BiGG, VMH, KEGG or MetaCyc, so a group may be only a fragment of its pathway.

reaction | equation | compartment | EC | gene rule | PMID
2  hydroxymethyl phenol transport inout via proton symport | 2 Hydroxymethyl phenol [extracellular space] + H+ [extracellular space] ⇌ 2 Hydroxymethyl phenol [cytosol] + H+ [cytosol] | several | - | - | -
2-Oxobutanoate transport (transport mechanism unknown - evidence from biolog data) | 2-Oxobutanoate [extracellular space] ⇌ 2-Oxobutanoate [cytosol] | several | - | - | -
2 Phosphoglycolate transport inout via proton symport | 2-Phosphoglycolate [extracellular space] + H+ [extracellular space] ⇌ 2-Phosphoglycolate [cytosol] + H+ [cytosol] | several | - | - | -
3  CMP transport in via proton symport | 3 CMP [extracellular space] + H+ [extracellular space] → 3 CMP [cytosol] + H+ [cytosol] | several | - | - | -
3 methylbutanoic acid transport H symport | 3 methylbutanoic acid [cytosol] + H+ [cytosol] ⇌ 3 methylbutanoic acid [extracellular space] + H+ [extracellular space] | several | - | - | -
3  UMP transport in via proton symport | 3 UMP [extracellular space] + H+ [extracellular space] → 3 UMP [cytosol] + H+ [cytosol] | several | - | - | -
MNXR68734 | 4-Hydroxy-benzyl alcohol [extracellular space] ⇌ 4-Hydroxy-benzyl alcohol [cytosol] | several | - | - | -
Trans-4-Hydroxy-L-proline transport (transport mechanism unknown - evidence from biolog data) | Trans 4 Hydroxy L proline [extracellular space] ⇌ Trans 4 Hydroxy L proline [cytosol] | several | - | - | -
Acetoacetate transport (transport mechanism unknown - evidence from biolog data) | Acetoacetate [extracellular space] ⇌ Acetoacetate [cytosol] | several | - | - | -
N-Acetyl-D-glucosamine transport via PEP:Pyr PTS | N-Acetyl-D-glucosamine [extracellular space] + Phosphoenolpyruvate [cytosol] → N-Acetyl-D-glucosamine 6-phosphate [cytosol] + Pyruvate [cytosol] | several | - | k79_23_8 or (k79_97_73 and k79_97_74) or (k79_124_199 and k79_97_73 and k79_97_74) or (k79_124_199 and k79_97_73 and k79_97_74 and k79_97_76) | -
Galactose transport via PTS | D-Galactose [extracellular space] + Phosphoenolpyruvate [cytosol] ⇌ D-Galactose 6-phosphate [cytosol] + Pyruvate [cytosol] | several | - | k79_102_2 and k79_97_73 and k79_97_74 | -
Lactose transport via PEP:Pyr PTS | Lactose [extracellular space] + Phosphoenolpyruvate [cytosol] ⇌ Lactose-6-phosphate [cytosol] + Pyruvate [cytosol] | several | - | k79_102_2 | -
Adenosine transport in via proton symport | Adenosine [extracellular space] + H+ [extracellular space] → Adenosine [cytosol] + H+ [cytosol] | several | - | k79_124_162 | -
L-alanine transport via ABC system | L-Alanine [extracellular space] + ATP [cytosol] + H2O [cytosol] → ADP [cytosol] + L-Alanine [cytosol] + H+ [cytosol] + Phosphate [cytosol] | several | - | k79_110_10 or k79_124_139 or k79_16_6 or k79_26_9 or (k79_104_18 and k79_59_26) | -
Arbutin transport via PEPPyr PTS | Arbutin [extracellular space] + Phosphoenolpyruvate [cytosol] → Arbutin 6-phosphate [cytosol] + Pyruvate [cytosol] | several | - | (k79_97_73 and k79_97_74) or (k79_97_73 and k79_97_75) or (k79_23_8 and k79_97_73 and k79_97_74) | -
L-arabinose transport via ABC system | L-Arabinose [extracellular space] + ATP [cytosol] + H2O [cytosol] → ADP [cytosol] + L-Arabinose [cytosol] + H+ [cytosol] + Phosphate [cytosol] | several | 3.6.3.17 | k79_118_26 and k79_12_73 | -
L-arabinose transport via proton symport | L-Arabinose [extracellular space] + H+ [extracellular space] → L-Arabinose [cytosol] + H+ [cytosol] | several | - | k79_118_30 or k79_119_44 | -
L-ascorbate transport via PEP:Pyr PTS | L-Ascorbate [extracellular space] + Phosphoenolpyruvate [cytosol] → L-ascorbate-6-phosphate [cytosol] + Pyruvate [cytosol] | several | - | k79_65_10 and k79_97_73 and k79_97_74 | -
L-aspartate transport via ABC system | L-Aspartate [extracellular space] + ATP [cytosol] + H2O [cytosol] → ADP [cytosol] + L-Aspartate [cytosol] + H+ [cytosol] + Phosphate [cytosol] | several | 3.6.3.21 | k79_110_10 or k79_124_139 or k79_16_6 or k79_26_9 or (k79_16_5 and k79_16_6) or (k79_110_11 and k79_133_47 and k79_87_27) | -
L aspartate reversible transport via proton symport | L-Aspartate [extracellular space] + H+ [extracellular space] → L-Aspartate [cytosol] + H+ [cytosol] | several | - | k79_107_57 or k79_48_21 | -
Biotin ABC transporter | ATP [cytosol] + Biotin [extracellular space] + H2O [cytosol] → ADP [cytosol] + Biotin [cytosol] + H+ [cytosol] + Phosphate [cytosol] | several | - | k79_10_56 and k79_36_4 and k79_36_5 and k79_36_6 | -
Calcium efflux  via ABC system | ATP [cytosol] + Calcium [cytosol] + H2O [cytosol] → ADP [cytosol] + Calcium [extracellular space] + H+ [cytosol] + Phosphate [cytosol] | several | 3.6.3.8 | k79_12_76 or k79_80_9 | -
Calcium transport inout via proton antiporter | Calcium [cytosol] + H+ [extracellular space] → Calcium [extracellular space] + H+ [cytosol] | several | - | k79_48_7 | -
Cadmium transport out via ABC system | ATP [cytosol] + Cadmium [cytosol] + H2O [cytosol] → ADP [cytosol] + Cadmium [extracellular space] + H+ [cytosol] + Phosphate [cytosol] | several | 3.6.3.3, 3.6.3.46 | k79_94_19 or k79_94_3 | -
Cellobiose transport via ATP transporter | ATP [cytosol] + Cellobiose [extracellular space] + H2O [cytosol] → ADP [cytosol] + Cellobiose [cytosol] + H+ [cytosol] + Phosphate [cytosol] | several | - | k79_80_45 | -
Choline sulfate transport in via ABC system | ATP [cytosol] + Choline sulfate [extracellular space] + H2O [cytosol] → ADP [cytosol] + Choline sulfate [cytosol] + H+ [cytosol] + Phosphate [cytosol] | several | - | k79_119_41 or k79_56_26 | -
COAt | Coenzyme A [extracellular space] ⇌ Coenzyme A [cytosol] | several | - | - | -
L-carnitine transport via ABC system | ATP [cytosol] + L-Carnitine [extracellular space] + H2O [cytosol] → ADP [cytosol] + L-Carnitine [cytosol] + H+ [cytosol] + Phosphate [cytosol] | several | - | k79_119_41 or k79_56_26 | -
L-cysteine transport via ABC system | ATP [cytosol] + L-Cysteine [extracellular space] + H2O [cytosol] → ADP [cytosol] + L-Cysteine [cytosol] + H+ [cytosol] + Phosphate [cytosol] | several | 3.6.3.21 | k79_110_10 or k79_124_139 or k79_16_6 or k79_26_9 or (k79_110_10 and k79_26_9) | -
Cytidine transport in via proton symport | Cytidine [extracellular space] + H+ [extracellular space] → Cytidine [cytosol] + H+ [cytosol] | several | - | k79_124_162 | -
Major Facilitator(MFS) TCDB:2.A.1.14.6 | Chloride [extracellular space] ⇌ Chloride [cytosol] | several | - | k79_129_14 | -
D-alanine transport via proton symport | D-Alanine [extracellular space] + H+ [extracellular space] → D-Alanine [cytosol] + H+ [cytosol] | several | - | k79_107_52 or k79_11_37 | -
Dodecanoate transport via proton symport | Dodecanoate (n-C12:0) [periplasm] + H+ [periplasm] → Dodecanoate (n-C12:0) [cytosol] + H+ [cytosol] | several | - | - | -
Dextrin transport in via proton symport | Dextrin [extracellular space] + H+ [extracellular space] → Dextrin [cytosol] + H+ [cytosol] | several | - | - | -
Diacetyl diffusion | Diacetyl [cytosol] ⇌ Diacetyl [extracellular space] | several | - | - | -
Dipeptide transport via ABC system  ala asp | Ala L asp L [extracellular space] + ATP [cytosol] + H2O [cytosol] → ADP [cytosol] + Ala L asp L [cytosol] + H+ [cytosol] + Phosphate [cytosol] | several | - | k79_129_62 and k79_36_21 and k79_36_22 and k79_36_23 | -
Dipeptide transport via ABC system  gly glu | ATP [cytosol] + Gly glu L [extracellular space] + H2O [cytosol] → ADP [cytosol] + Gly glu L [cytosol] + H+ [cytosol] + Phosphate [cytosol] | several | - | k79_129_62 and k79_36_21 and k79_36_22 and k79_36_23 | -
Dipeptide transport via ABC system  met ala | ATP [cytosol] + H2O [cytosol] + Met L ala L C8H16N2O3S [extracellular space] → ADP [cytosol] + H+ [cytosol] + Met L ala L C8H16N2O3S [cytosol] + Phosphate [cytosol] | several | - | k79_129_62 and k79_36_21 and k79_36_22 and k79_36_23 | -
Dipeptide transport via ABC system  gly asp | ATP [cytosol] + Gly asp L [extracellular space] + H2O [cytosol] → ADP [cytosol] + Gly asp L [cytosol] + H+ [cytosol] + Phosphate [cytosol] | several | - | k79_129_62 and k79_36_21 and k79_36_22 and k79_36_23 | -
Dipeptide transport via ABC system  gly pro L | ATP [cytosol] + Gly pro L C7H12N2O3 [extracellular space] + H2O [cytosol] → ADP [cytosol] + Gly pro L C7H12N2O3 [cytosol] + H+ [cytosol] + Phosphate [cytosol] | several | - | k79_129_62 and k79_36_21 and k79_36_22 and k79_36_23 | -
Dipeptide transport via ABC system  cgly | ATP [cytosol] + Cys Gly [extracellular space] + H2O [cytosol] → ADP [cytosol] + Cys Gly [cytosol] + H+ [cytosol] + Phosphate [cytosol] | several | - | k79_129_62 and k79_36_21 and k79_36_22 and k79_36_23 | -
Dipeptide transport via ABC system  ala glu | Ala L glu L [extracellular space] + ATP [cytosol] + H2O [cytosol] → ADP [cytosol] + Ala L glu L [cytosol] + H+ [cytosol] + Phosphate [cytosol] | several | - | k79_129_62 and k79_36_21 and k79_36_22 and k79_36_23 | -
Dipeptide transport via ABC system  gly asn | ATP [cytosol] + Gly asn L [extracellular space] + H2O [cytosol] → ADP [cytosol] + Gly asn L [cytosol] + H+ [cytosol] + Phosphate [cytosol] | several | - | k79_129_62 and k79_36_21 and k79_36_22 and k79_36_23 | -
5-Deoxy-D-ribose transport by diffusion | 5'-deoxyribose [cytosol] → 5'-deoxyribose [extracellular space] | several | - | - | -
D-serine transport via proton symport | H+ [extracellular space] + D-Serine [extracellular space] → H+ [cytosol] + D-Serine [cytosol] | several | - | k79_107_52 | -
1-deoxy-d-xyluose transport | 1-deoxy-D-xylulose [extracellular space] ⇌ 1-deoxy-D-xylulose [periplasm] | several | - | - | -
Iron (II) transport via ABC system | ATP [cytosol] + Fe2+ [extracellular space] + H2O [cytosol] → ADP [cytosol] + Fe2+ [cytosol] + H+ [cytosol] + Phosphate [cytosol] | several | - | k79_107_81 or k79_24_1 or k79_30_10 or k79_30_11 or k79_30_12 or k79_30_9 or (k79_23_22 and k79_23_23) or (k79_24_1 and k79_24_2) or (k79_23_21 and k79_23_22 and k79_23_23) or (k79_23_21 and k79_23_22 and k79_23_24) | -
Iron transport from ferric-dicitrate via ABC system | ATP [cytosol] + Fe(III)dicitrate [extracellular space] + H2O [cytosol] → ADP [cytosol] + 2 Citrate [cytosol] + Iron (Fe3+) [cytosol] + H+ [cytosol] + Phosphate [cytosol] | several | - | k79_23_22 and k79_23_24 | -
Iron (III) transport via ABC system | ATP [cytosol] + Iron (Fe3+) [extracellular space] + H2O [cytosol] → ADP [cytosol] + Iron (Fe3+) [cytosol] + H+ [cytosol] + Phosphate [cytosol] | several | 3.6.3.30 | k79_23_47 or k79_23_48 or k79_23_86 or k79_95_24 or (k79_23_21 and k79_23_22) or (k79_23_47 and k79_23_48) or (k79_23_47 and k79_23_86) | -
Iron  III  dicitrate transport via ABC system | ATP [cytosol] + 2 Citrate [extracellular space] + Iron (Fe3+) [extracellular space] + H2O [cytosol] → ADP [cytosol] + 2 Citrate [cytosol] + Iron (Fe3+) [cytosol] + H+ [cytosol] + Phosphate [cytosol] | several | - | k79_23_23 or (k79_23_22 and k79_23_23) or (k79_23_47 and k79_23_48) | -
Formate transport in via proton symport | Formate [extracellular space] + H+ [extracellular space] → Formate [cytosol] + H+ [cytosol] | several | - | k79_112_103 | -
D-fructose transport via PEP:Pyr PTS | D-Fructose [extracellular space] + Phosphoenolpyruvate [cytosol] → D-Fructose 1-phosphate [cytosol] + Pyruvate [cytosol] | several | - | k79_11_79 or k79_134_16 or k79_80_30 or (k79_11_78 and k79_11_80) or (k79_11_79 and k79_11_80) or (k79_65_10 and k79_65_11) or (k79_97_73 and k79_97_74) or (k79_11_78 and k79_11_79 and k79_11_80) or (k79_11_79 and k79_97_73 and k79_97_74) or (k79_11_80 and k79_97_73 and k79_97_74) or (k79_134_16 and k79_97_73 and k79_97_74) or (k79_11_78 and k79_11_79 and k79_11_80 and k79_97_73 and k79_97_74) | -
Fumarate reversible transport via symport | Fumarate [extracellular space] + H+ [extracellular space] → Fumarate [cytosol] + H+ [cytosol] | several | - | k79_107_57 | -
Galactarate transport in via proton symport | D Galactarate [extracellular space] + H+ [extracellular space] → D Galactarate [cytosol] + H+ [cytosol] | several | - | - | -
D-Galactarate transport (transport mechanism unknown - evidence from biolog data) | D-Galactarate [extracellular space] ⇌ D-Galactarate [cytosol] | several | - | - | -
Galactomannan transport via ABC system | ATP [cytosol] + Galactomannan(n=4 repeat units mannose, alpha-1,4 man) [extracellular space] + H2O [cytosol] → ADP [cytosol] + Galactomannan(n=4 repeat units mannose, alpha-1,4 man) [cytosol] + H+ [cytosol] + Phosphate [cytosol] | several | - | k79_129_60 and k79_12_23 and k79_36_21 and k79_36_23 and k79_97_18 | -
Galactomannan transport via ABC system | ATP [cytosol] + Galactomannan(n=6 repeat units mannose, alpha-1,4 man) [extracellular space] + H2O [cytosol] → ADP [cytosol] + Galactomannan(n=6 repeat units mannose, alpha-1,4 man) [cytosol] + H+ [cytosol] + Phosphate [cytosol] | several | - | k79_129_60 and k79_12_23 and k79_36_21 and k79_36_23 and k79_97_18 | -
Galactitol transport via PEP:Pyr PTS | Galactitol [extracellular space] + Phosphoenolpyruvate [cytosol] → Galactitol 1-phosphate [cytosol] + Pyruvate [cytosol] | several | - | k79_97_73 and k79_97_74 | -
D-galacturonate transport via proton symport, reversible | D-Galacturonate [extracellular space] + H+ [extracellular space] → D-Galacturonate [cytosol] + H+ [cytosol] | several | - | k79_132_27 | -
D-galactose transport via ABC system | ATP [cytosol] + D-Galactose [extracellular space] + H2O [cytosol] → ADP [cytosol] + D-Galactose [cytosol] + H+ [cytosol] + Phosphate [cytosol] | several | 3.6.3.17 | k79_2_2 and k79_2_3 | -
D galactose transport in via proton symport | D-Galactose [extracellular space] + H+ [extracellular space] → D-Galactose [cytosol] + H+ [cytosol] | several | - | k79_118_30 | -
D-glucosamine transport via PEP:Pyr PTS | D-Glucosamine [extracellular space] + Phosphoenolpyruvate [cytosol] → D-Glucosamine 6-phosphate [cytosol] + Pyruvate [cytosol] | several | - | k79_118_16 or k79_23_8 or (k79_97_73 and k79_97_74) or (k79_97_73 and k79_97_74 and k79_97_76) | -
Glucomannan transport via ABC system | ATP [cytosol] + Glucomannan (n=4 repeat units, glc beta-1,4 man) [extracellular space] + H2O [cytosol] → ADP [cytosol] + Glucomannan (n=4 repeat units, glc beta-1,4 man) [cytosol] + H+ [cytosol] + Phosphate [cytosol] | several | - | k79_129_60 and k79_12_23 and k79_36_21 and k79_36_23 and k79_97_18 | -
Glucomannan transport via ABC system | ATP [cytosol] + Glucomannan (n=6 repeat units, glc beta-1,4 man) [extracellular space] + H2O [cytosol] → ADP [cytosol] + Glucomannan (n=6 repeat units, glc beta-1,4 man) [cytosol] + H+ [cytosol] + Phosphate [cytosol] | several | - | k79_129_60 and k79_12_23 and k79_36_21 and k79_36_23 and k79_97_18 | -
D-gluconate transport via proton symport, reversible | D-Gluconate [extracellular space] + H+ [extracellular space] → D-Gluconate [cytosol] + H+ [cytosol] | several | - | k79_26_56 | -
D-glucuronate transport via proton symport, reversible | D-Glucuronate [extracellular space] + H+ [extracellular space] → D-Glucuronate [cytosol] + H+ [cytosol] | several | - | k79_132_27 | -
D-glucose transport via ABC system | ATP [cytosol] + D-Glucose [extracellular space] + H2O [cytosol] → ADP [cytosol] + D-Glucose [cytosol] + H+ [cytosol] + Phosphate [cytosol] | several | 3.6.3.17 | (k79_118_26 and k79_119_45) or (k79_118_27 and k79_16_3) or (k79_2_2 and k79_2_3) or (k79_118_25 and k79_118_26 and k79_118_27 and k79_16_3) | -
D-glucose transport via PEP:Pyr PTS | D-Glucose [extracellular space] + Phosphoenolpyruvate [cytosol] → D-Glucose 6-phosphate [cytosol] + Pyruvate [cytosol] | several | - | k79_124_109 or k79_23_8 or (k79_97_73 and k79_97_74) or (k79_97_75 and k79_97_76) or (k79_11_79 and k79_97_73 and k79_97_74) or (k79_11_80 and k79_97_73 and k79_97_74) or (k79_97_73 and k79_97_74 and k79_97_76) or (k79_10_73 and k79_97_73 and k79_97_74 and k79_97_76) | -
L-glutamine transport via ABC system | ATP [cytosol] + L-Glutamine [extracellular space] + H2O [cytosol] → ADP [cytosol] + L-Glutamine [cytosol] + H+ [cytosol] + Phosphate [cytosol] | several | 3.6.3.21 | k79_110_10 or k79_124_139 or k79_16_6 or k79_26_9 or k79_56_23 or (k79_110_10 and k79_26_9) or (k79_16_6 and k79_26_9) or (k79_16_5 and k79_26_10 and k79_26_9) or (k79_133_47 and k79_133_48 and k79_133_49 and k79_133_50) | -
Glucan transport via ATP transporter | ATP [cytosol] + Beta-1,3/1,4-glucan (Barley, n=6, Glc beta1->3,4 Glc) [extracellular space] + H2O [cytosol] → ADP [cytosol] + Beta-1,3/1,4-glucan (Barley, n=6, Glc beta1->3,4 Glc) [cytosol] + H+ [cytosol] + Phosphate [cytosol] | several | - | - | -
Glucan transport via ATP transporter | ATP [cytosol] + Beta-1,3/1,4-glucan (Barley, n=4, Glc beta1->3,4 Glc) [extracellular space] + H2O [cytosol] → ADP [cytosol] + Beta-1,3/1,4-glucan (Barley, n=4, Glc beta1->3,4 Glc) [cytosol] + H+ [cytosol] + Phosphate [cytosol] | several | - | - | -
L-glutamate transport via ABC system | ATP [cytosol] + L-Glutamate [extracellular space] + H2O [cytosol] → ADP [cytosol] + L-Glutamate [cytosol] + H+ [cytosol] + Phosphate [cytosol] | several | 3.6.3.21 | k79_110_10 or k79_124_139 or k79_16_6 or k79_26_9 or (k79_16_5 and k79_16_6) or (k79_16_6 and k79_26_9) or (k79_110_11 and k79_133_47 and k79_87_27) | -
L glutamate transport via proton symport  reversible | L-Glutamate [extracellular space] + H+ [extracellular space] → L-Glutamate [cytosol] + H+ [cytosol] | several | - | k79_107_57 or k79_48_21 | -
Na+/glutamate symport | L-Glutamate [extracellular space] + Sodium [extracellular space] → L-Glutamate [cytosol] + Sodium [cytosol] | several | - | k79_107_57 or k79_48_21 | -
Glycine betaine transport via ABC system | ATP [cytosol] + Glycine betaine [extracellular space] + H2O [cytosol] → ADP [cytosol] + Glycine betaine [cytosol] + H+ [cytosol] + Phosphate [cytosol] | several | - | k79_119_41 or k79_34_36 or k79_48_49 or k79_85_43 or (k79_103_3 and k79_34_36) | -
Sn-Glycerol 3-phosphate transport via ABC system | ATP [cytosol] + Glycerol 3-phosphate [extracellular space] + H2O [cytosol] → ADP [cytosol] + Glycerol 3-phosphate [cytosol] + H+ [cytosol] + Phosphate [cytosol] | several | 3.6.3.20 | (k79_119_44 and k79_16_3 and k79_42_12) or (k79_12_72 and k79_42_12 and k79_42_13) | -
Glycine transport via ABC system | ATP [cytosol] + Glycine [periplasm] + H2O [cytosol] → ADP [cytosol] + Glycine [cytosol] + H+ [cytosol] + Phosphate [cytosol] | several | - | k79_85_56 or (k79_110_11 and k79_16_6) | -
Glutathione transport | ATP [cytosol] + Reduced glutathione [extracellular space] + H2O [cytosol] → ADP [cytosol] + Reduced glutathione [cytosol] + H+ [cytosol] + Phosphate [cytosol] | several | - | (k79_110_10 and k79_26_9) or (k79_16_6 and k79_26_9) or (k79_36_24 and k79_97_21) or (k79_36_22 and k79_80_45 and k79_97_22) or (k79_80_45 and k79_97_21 and k79_97_22) or (k79_36_22 and k79_36_23 and k79_80_45 and k79_97_22) or (k79_36_22 and k79_80_45 and k79_97_20 and k79_97_22) or (k79_36_23 and k79_80_45 and k79_97_21 and k79_97_22) or (k79_80_45 and k79_97_20 and k79_97_21 and k79_97_22) | -
H2s transport (diffusion) | Hydrogen sulfide [cytosol] ⇌ Hydrogen sulfide [extracellular space] | several | - | none (spontaneous) | -
Bicarbonate transport via ABC | ATP [cytosol] + H2O [cytosol] + Bicarbonate [extracellular space] → ADP [cytosol] + H+ [cytosol] + Bicarbonate [cytosol] + Phosphate [cytosol] | several | - | k79_119_41 | -
Heme transport via ABC system | ATP [cytosol] + H2O [cytosol] + Protoheme [extracellular space] → ADP [cytosol] + H+ [cytosol] + Protoheme [cytosol] + Phosphate [cytosol] | several | 3.6.3.41 | k79_23_86 or (k79_23_22 and k79_23_23) | -
Hexanesulfonate transport via ABC system | ATP [cytosol] + H2O [cytosol] + Hexanesulfonate [extracellular space] → ADP [cytosol] + H+ [cytosol] + Hexanesulfonate [cytosol] + Phosphate [cytosol] | several | - | k79_34_36 | -
Mercury transport | Mercury charged 2 [extracellular space] ⇌ Mercury charged 2 [cytosol] | several | - | k79_94_2 | -
L-histidine transport via ABC system | ATP [cytosol] + H2O [cytosol] + L-Histidine [extracellular space] → ADP [cytosol] + H+ [cytosol] + L-Histidine [cytosol] + Phosphate [cytosol] | several | 3.6.3.21 | k79_110_10 or k79_124_139 or k79_16_6 or k79_26_9 | -
Hydroxymethl pyrimidine phosphate ABC transport | 4-Amino-5-hydroxymethyl-2-methylpyrimidine [extracellular space] + ATP [cytosol] + H2O [cytosol] → 4-Amino-5-hydroxymethyl-2-methylpyrimidine [cytosol] + ADP [cytosol] + H+ [cytosol] + Phosphate [cytosol] | several | - | k79_130_21 or (k79_130_20 and k79_130_21) | -
Hydroquinone transport inout via proton symport | H+ [extracellular space] + Hydroquinone [extracellular space] ⇌ H+ [cytosol] + Hydroquinone [cytosol] | several | - | - | -
Indoleacetaldehyde transport  extracellular | Indole 3 acetaldehyde [cytosol] ⇌ Indole 3 acetaldehyde [extracellular space] | several | - | - | -
L-isoleucine transport via ABC system | ATP [cytosol] + H2O [cytosol] + L-Isoleucine [extracellular space] → ADP [cytosol] + H+ [cytosol] + L-Isoleucine [cytosol] + Phosphate [cytosol] | several | - | k79_110_10 or k79_124_139 or k79_16_6 or k79_26_9 or (k79_104_18 and k79_59_26) | -
L isoleucine reversible transport via proton symport | H+ [extracellular space] + L-Isoleucine [extracellular space] → H+ [cytosol] + L-Isoleucine [cytosol] | several | - | k79_124_191 | -
Myo-Inositol transport (transport mechanism unknown - evidence from biolog data) | Myo-Inositol [extracellular space] ⇌ Myo-Inositol [cytosol] | several | - | - | -
Inositol transport in via ABC transport | ATP [cytosol] + H2O [cytosol] + Myo-Inositol [extracellular space] → ADP [cytosol] + H+ [cytosol] + Myo-Inositol [cytosol] + Phosphate [cytosol] | several | - | k79_119_43 and k79_12_73 | -
Inosine transport in via proton symport | H+ [extracellular space] + Inosine [extracellular space] → H+ [cytosol] + Inosine [cytosol] | several | - | k79_124_162 | -
Lactose transport via ABC system (import) | ATP [cytosol] + H2O [cytosol] + Lactose [extracellular space] → ADP [cytosol] + H+ [cytosol] + Lactose [cytosol] + Phosphate [cytosol] | several | - | k79_12_22 or (k79_118_26 and k79_119_45) or (k79_60_3 and k79_60_4) | -
Cysteate transport via ABC system | L-Cysteate [extracellular space] + ATP [cytosol] + H2O [cytosol] → L-Cysteate [cytosol] + ADP [cytosol] + H+ [cytosol] + Phosphate [cytosol] | several | - | k79_34_36 | -

Subsystem: Transport